Model Exported from COBRA Toolbox (emilpaulitz/PCM): MetaCyc:Inorganic Nitrogen Assimilation
Organism: an organism or community that the file does not name
3 reactions and 4 genes.

1. L-glutamate:ferredoxin oxidoreductase (transaminating), EC 1.4.7.1
   alpha-Ketoglutarate, 2-Oxoglutarate + Glutamine + 2 H+, proton + 2 Reduced ferredoxin → 2 Glutamate + 2 Oxidized ferredoxin  (chloroplast)
   Genes: ATCol_0_2G45610 or ATCol_0_5G12860 or ATCol_0_5G51060
   KEGG R00021; MetaNetX MNXR100245

2. Gln synthetase, EC 6.3.1.2
   Adenosine 5-triphosphate + Ammonia + Glutamate → Adenosine 5-diphosphate + Orthophosphate + Glutamine + H+, proton  (chloroplast)
   Genes: ATCol_0_5G34880
   Rhea 16169, 16170; KEGG R00253; MetaNetX MNXR100024

3. L-glutamate:NAD+ oxidoreductase (transaminating), EC 1.4.1.14
   NADH + alpha-Ketoglutarate, 2-Oxoglutarate + Glutamine + H+, proton → NAD+ + 2 Glutamate  (chloroplast)
   Genes: ATCol_0_5G51060
   Rhea 13753, 13754; KEGG R00093; MetaNetX MNXR100289